# D-Arabinose Degradation I (SMP0353863)

Organism: Escherichia coli O55:H7 str. CB9615
Category: Metabolite Pathway / Metabolic
Propagated by homology from SMP0002052

## Summary
Wild-Type E.coli K-12 can not directly use D-arabinose as a sole source of carbon and energy; hence, E.coli uses the enzymes of the fucose degradation pathway to degrade D-arabinose for further utilization. D-arabinose can be metabolized to form dihydroxy-acetone phosphate for entering the central metabolism. Glycolaldehyde can be further catalyzed to form glycolic acid by lactaldehyde dehydrogenase.

## References
PMID 9367760, PMID 2664711, PMID 9278503, PMID 16738553, PMID 2553671, PMID 1917845, PMID 9097039